One subsystem of Gut microbiome atlas model msp_0216, a genome-scale metabolic model of Odoribacter laneus (metagenomic species pangenome msp_0216): 6 reactions.
The model file names no subsystems; reactions are grouped by the subsystem or pathway that their identifiers have in BiGG, VMH, KEGG or MetaCyc, so a group may be only a fragment of its pathway.

1. glutathione:NADP+ oxidoreductase, EC 1.6.4.2, 1.8.1.7
   NADPH + H+ + Oxidized glutathione => NADP + 2 GSH  (cytosol)

2. glutathione hydralase (periplasmic), EC 2.3.2.2, 3.4.11.4
   H2O + GSH <=> L-Glutamate + Cys-Gly  (cytosol)

3. L-Glutamate:L-cysteine gamma-ligase (ADP-forming), EC 6.3.2.2
   ATP + L-Glutamate + L-Cysteine => ADP + Phosphate + H+ + gamma-Glutamylcysteine  (cytosol)

4. membrane alanyl aminopeptidase, EC 3.4.11.2, 3.4.11.1, 3.4.11.23, 3.4.13.3
   H2O + Cys-Gly <=> Glycine + L-Cysteine  (cytosol)

5. 2'-deoxyribonucleoside-diphosphate:tryparedoxin-disulfide, EC 1.17.4.1
   H2O + 2'-Deoxyribonucleoside diphosphate + Tryparedoxin disulfide => 2 H+ + Ribonucleoside diphosphate + Tryparedoxin  (cytosol)

6. 2'-deoxyribonucleoside-diphosphate:trypanothione-disulfide, EC 1.17.4.1
   TSH + Ribonucleoside diphosphate => H2O + TSST + 2'-Deoxyribonucleoside diphosphate  (cytosol)

Subsystem: Glutathione metabolism